A KEGG organism pathway
Organism: Geminocystis sp. NIES-3709 (Prokaryotes > Bacteria > Cyanobacteriota > Geminocystis)
Genes are placed on KEGG's reference pathway by orthology. The organism may not use every step.

[Reactions]
* beta-Alanine => Pantothenate. ATP + (R)-Pantoate + beta-Alanine <=> AMP + Diphosphate + Pantothenate (R02473, EC 6.3.2.1). Catalysed by pantoate ligase / CMP/dCMP kinase: GM3709_850.
* L-Aspartate => beta-Alanine. L-Aspartate <=> beta-Alanine + CO2 (R00489, EC 4.1.1.11). Catalysed by aspartate 1-decarboxylase: GM3709_104.

The pathway described above: beta-Alanine metabolism - Geminocystis sp. NIES-3709
KEGG pathway gen00410
Class: Metabolism > Metabolism of other amino acids
